Peptidoglycan biosynthesis in Staphylococcus xylosus
Subsystem of KBase model GCF_000706685.1, a genome-scale metabolic model of Staphylococcus xylosus. It holds 7 reactions and 4 genes.
The model file names no subsystems; reactions are grouped by the subsystem or pathway that their identifiers have in BiGG, VMH, KEGG or MetaCyc, so a group may be only a fragment of its pathway.

1. Undecaprenyl-diphosphate phosphohydrolase (rxn03901_c0), EC 3.6.1.27
   H2O + Bactoprenyl diphosphate => Phosphate + 2 H+ + Undecaprenylphosphate  (cytosol)
   Genes: BE24_RS01135

2. UDPMurAc(oyl-L-Ala-D-gamma-Glu-L-Lys-D-Ala-D-Ala):undecaprenyl-phosphate phospho-N-acetylmuramoyl-pentapeptide-transferase (rxn03903_c0), EC 2.7.8.13
   Undecaprenylphosphate + UDPMurAc(oyl-L-Ala-D-gamma-Glu-L-Lys-D-Ala-D-Ala) <=> UMP + MurAc(oyl-L-Ala-D-gamma-Glu-L-Lys-D-Ala-D-Ala)-diphospho- undecaprenol  (cytosol)
   Genes: BE24_RS03015

3. UDP-N-acetylmuramoyl-L-alanyl-gamma-D-glutamyl-meso-2,6-diaminopimeloyl-D-alanyl-D-alanine:undecaprenyl-phosphate phospho-N-acetylmuramoyl-pentapeptide-transferase (rxn03904_c0), EC 2.7.8.13
   Undecaprenylphosphate + UDP-N-acetylmuramoyl-L-alanyl-D-glutamyl-6-carboxy-L-lysyl-D-alanyl- D-alanine <=> UMP + Undecaprenyl-diphospho-N-acetylmuramoyl-L-alanyl-D-glutamyl-meso-2-6-diaminopimeloyl-D-alanyl-D-alanine  (cytosol)
   Genes: BE24_RS03015

4. UDP-N-acetyl-D-glucosamine:undecaprenyl-diphospho-N-acetylmuramoyl-L-alanyl-gamma-D-glutamyl-meso-2,6-diaminopimeloyl-D-alanyl-D-alanine 4-beta-N-acetylglucosaminlytransferase (rxn03408_c0), EC 2.4.1.227
   UDP-N-acetylglucosamine + Undecaprenyl-diphospho-N-acetylmuramoyl-L-alanyl-D-glutamyl-meso-2-6-diaminopimeloyl-D-alanyl-D-alanine <=> UDP + Undecaprenyl-diphospho-N-acetylmuramoyl--N-acetylglucosamine-L-ala-D-glu-meso-2-6-diaminopimeloyl-D-ala-D-ala  (cytosol)
   Genes: BE24_RS04325

5. Undecaprenyl-diphospho-N-acetylmuramoyl-(N-acetylglucosamine)- (rxn03409_c0), EC 6.3.1.2
   ATP + NH3 + Undecaprenyl-diphospho-N-acetylmuramoyl--N-acetylglucosamine-L-ala-D-glu-meso-2-6-diaminopimeloyl-D-ala-D-ala => ADP + Phosphate + H+ + Undecaprenyl-diphospho-N-acetylmuramoyl-(N-acetylglucosamine)-L-alanyl-D-glutaminyl-meso-2,6-diaminopimeloyl-D-alanyl-D-alanine  (cytosol)
   Genes: BE24_RS03700

6. UDP-N-acetyl-D-glucosamine:N-acetyl-alpha-D-muramyl(oyl-L-Ala-gamma-D-Glu-L-Lys-D-Ala-D-Ala)-diphosphoundecaprenol 4-beta-N-acetylglucosaminlytransferase (rxn03933_c0), EC 2.4.1.227
   UDP-N-acetylglucosamine + MurAc(oyl-L-Ala-D-gamma-Glu-L-Lys-D-Ala-D-Ala)-diphospho- undecaprenol <=> UDP + Undecaprenyl-diphospho-N-acetylmuramoyl-(N-acetylglucosamine)-L-alanyl-gamma-D-glutamyl-L-lysyl-D-alanyl-D-alanine  (cytosol)
   Genes: BE24_RS04325

7. Undecaprenyl-diphospho-N-acetylmuramoyl-(N-acetylglucosamine)-L-alanyl-gamma-D-glutamyl-L-lysyl-D-alanyl-D-alanine:ammonia ligase (ADP-forming) (rxn03407_c0), EC 6.3.5.-
   ATP + NH3 + Undecaprenyl-diphospho-N-acetylmuramoyl-(N-acetylglucosamine)-L-alanyl-gamma-D-glutamyl-L-lysyl-D-alanyl-D-alanine => ADP + Phosphate + H+ + Undecaprenyl-diphospho-N-acetylmuramoyl-(N-acetylglucosamine)-L-alanyl-D-isoglutaminyl-L-lysyl-D-alanyl-D-alanine  (cytosol)
   Genes: BE24_RS03700

Genes: BE24_RS04325, BE24_RS03015, BE24_RS03700, BE24_RS01135